Generated by homology with MetaCyc database (JunGeng/Microbiota-D3): octanoyl-[acyl-carrier protein] biosynthesis (mitochondria, yeast)
Organism: Akkermansia muciniphila
4 reactions and 5 genes.

reaction | equation | compartment | EC | gene rule | PMID
RXN-9515: enoyl-[acyl-carrier-protein] reductase, mitochondrial;3-hydroxyhexanoyl-[acyl-carrier protein] dehydrase;crotonyl-[acp] reductase | Crotonyl-ACPs + NADPH + H+ => Butyryl-ACP + NADP+ | system | 1.3.1.10, 1.3.1.39, 2.3.1.85, 2.3.1.86 | WP_012420230.1 | -
3-OXOACYL-ACP-SYNTH-BASE-RXN: acetoacetyl-[acp] synthase;3-oxoacyl-[acyl-carrier-protein] synthase | Acetyl-ACP + Malonyl-acyl-carrierprotein- + H+ => Acyl carrier protein + Acetoacetyl-ACP + CO2 | system | 2.3.1.179, 2.3.1.41, 2.3.1.85, 2.3.1.86 | fabF | -
MALONYL-COA-ACP-TRANSACYL-RXN: malonyl CoA-acyl carrier protein transacylase;[acyl-carrier-protein] S-malonyltransferase;[acp] S-malonyltransferase;malonyl-CoA:ACP transacylase;[acyl-carrier protein] S-malonyltransferase;malonyl CoA-acyl carrier protein transacylase, mitochondrial;malonyl-CoA:[acyl-carrier protein] S-malonyltransferase | Acyl carrier protein + malonyl-CoA => CoA + Malonyl-acyl-carrierprotein- | system | 2.3.1.86, 2.3.1.85, 2.3.1.39 | WP_012420543.1 | -
RXN-9514: acetoacetyl-[acp] reductase;acetoacyl-[acp] reductase;acetoacetyl-[acyl-carrier-protein]:NADPH+ oxidoreductase;acetoacetyl-[acyl-carrier protein] reductase;3-oxoacyl-[acyl-carrier-protein] reductase | Acetoacetyl-ACP + NADPH + H+ => Beta-3-hydroxybutyryl-ACPs + NADP+ | system | 2.3.1.86, 2.3.1.85, 1.1.1.100 | WP_012419288.1 or fabG | -